P3_C11 (Mvgnu/glyclact): Methionine Metabolism
Organism: an organism or community that the file does not name
17 reactions and 15 genes.
The model file names no subsystems; reactions are grouped by the subsystem or pathway that their identifiers have in BiGG, VMH, KEGG or MetaCyc, so a group may be only a fragment of its pathway.

- 1,2-Dihydroxy-5-(methylthio)pent-1-en-3-one + O2 → 4-Methylthio-2-oxobutanoate + Formate + H+ in the cytosol. Acireductone dioxygenase (EC 1.13.11.54), no gene assigned. Rhea 24504, 24505; KEGG R07364; MetaNetX MNXR95227.
- 4-Methylthio-2-oxobutanoate + L-Glutamate ⇌ 2-Oxoglutarate + H+ + L-Methionine in the cytosol. Methionine transaminase (EC 2.6.1.5, 2.6.1.57), no gene assigned. Rhea 25796, 25797; KEGG R07396; MetaNetX MNXR95923.
- ATP + H2O + L-Methionine → S-Adenosyl-L-methionine + Phosphate + Diphosphate in the cytosol. Methionine adenosyltransferase (EC 2.5.1.6), encoded by FEBAMMCA_01356. Rhea 21080, 21081; KEGG R00177; MetaNetX MNXR101407.
- S-Adenosyl-L-methionine + Cytosine ⇌ 5-Methylcytosine + S-Adenosyl-L-homocysteine + H+ in the cytosol. Cytosine 5 methyltransferase (EC 2.1.1.37), no gene assigned. MetaNetX MNXR97062.
- S-Adenosyl-L-homocysteine + H2O ⇌ Adenosine + L-Homocysteine in the cytosol. Adenosylhomocysteinase (EC 3.3.1.1), encoded by FEBAMMCA_01560. Rhea 21708, 21709; KEGG R00192; MetaNetX MNXR95492.
- S-Adenosyl-L-methionine + L-Homocysteine → S-Adenosyl-L-homocysteine + H+ + L-Methionine in the cytosol. Homocysteine S-methyltransferase (EC 2.1.1.10), encoded by FEBAMMCA_02874. Rhea 21820, 21821; KEGG R00650; MetaNetX MNXR100577.
- Hydrogen peroxide + L-Methionine → H2O + L-Methionine Sulfoxide in the cytosol. Methionine oxidation (spontaneous), spontaneous (no gene). MetaNetX MNXR101479.
- L-Methionine Sulfoxide + Reduced thioredoxin → H2O + L-Methionine + Oxidized thioredoxin in the cytosol. L-methionine-S-oxide reductase (EC 1.8.4.13, 1.8.4.14), encoded by FEBAMMCA_00571 or FEBAMMCA_01114 or FEBAMMCA_01244 or FEBAMMCA_02238 or (FEBAMMCA_00571 and FEBAMMCA_01331) or (FEBAMMCA_01244 and FEBAMMCA_01331) or (FEBAMMCA_01331 and FEBAMMCA_02238). KEGG R02025; MetaNetX MNXR101484.
- Hydrogen peroxide + L-Methionine → H2O + L-methionine-R-sulfoxide in the cytosol. Methionine oxidation 2 (spontaneous), spontaneous (no gene). MetaNetX MNXR138590.
- L-methionine-R-sulfoxide + Reduced thioredoxin → H2O + L-Methionine + Oxidized thioredoxin in the cytosol. L-methionine-R-sulfoxide reductase (EC 1.8.4.14), encoded by FEBAMMCA_00571 or FEBAMMCA_01114 or FEBAMMCA_01244 or FEBAMMCA_01331 or FEBAMMCA_02238 or FEBAMMCA_02435 or (FEBAMMCA_00571 and FEBAMMCA_01331) or (FEBAMMCA_00571 and FEBAMMCA_02435) or (FEBAMMCA_01244 and FEBAMMCA_01331) or (FEBAMMCA_01331 and FEBAMMCA_02238). KEGG R07608; MetaNetX MNXR138594.
- L-Homocysteine + 5 Methyltetrahydropteroyltri L glutamate C25H36N8O12 ⇌ Tetrahydropteroyltri L glutamate C24H34N8O12 + L-Methionine in the cytosol. MS_1, encoded by FEBAMMCA_00973.
- 5-Methyltetrahydrofolate + L-Homocysteine → H+ + L-Methionine + 5,6,7,8-Tetrahydrofolate in the cytosol. Methionine synthase (EC 2.1.1.13), encoded by FEBAMMCA_02095. Rhea 11172, 11173; KEGG R00946; MetaNetX MNXR101481.
- Hydrogen sulfide + O-Succinyl-L-homoserine ⇌ H+ + L-Homocysteine + Succinate in the cytosol. O-succinylhomoserine lyase (H2S) (EC 2.5.1.-, 2.5.1.48), encoded by FEBAMMCA_00310. Rhea 27826, 27827; KEGG R01288; MetaNetX MNXR104382.
- Acetyl-CoA + L-Homoserine → O Acetyl L homoserine + CoA in the cytosol. Homoserine O trans acetylase (EC 2.3.1.31), encoded by FEBAMMCA_02945 and FEBAMMCA_02946. Rhea 13701, 13702; KEGG R01776; MetaNetX MNXR100736.
- O Acetyl L homoserine + L-Cysteine ⇌ Acetate + L-Cystathionine + H+ in the cytosol. Metb1 (rev) (EC 2.5.1.48), no gene assigned. Rhea 30931, 30932; KEGG R03217; MetaNetX MNXR95637.
- L-Cystathionine + H2O → L-Homocysteine + Ammonium + Pyruvate in the cytosol. Cystathionine b-lyase (EC 4.4.1.8), encoded by FEBAMMCA_01195. Rhea 13965, 13966; KEGG R01286; MetaNetX MNXR96469.
- H2O + O-Succinyl-L-homoserine → 2-Oxobutanoate + H+ + Ammonium + Succinate in the cytosol. O succinylhomoserine lyase  elimination   reversible (EC 2.5.1.48, 4.2.99.9), no gene assigned. KEGG R00999; MetaNetX MNXR104384.